Riboflavin metabolism in Desulfovibrio piger (metagenomic species pangenome msp_0195)
Subsystem of Gut microbiome atlas model msp_0195, a genome-scale metabolic model of Desulfovibrio piger (metagenomic species pangenome msp_0195). It holds 10 reactions.
The model file names no subsystems; reactions are grouped by the subsystem or pathway that their identifiers have in BiGG, VMH, KEGG or MetaCyc, so a group may be only a fragment of its pathway.

reaction | equation | compartment | EC | gene rule | PMID
rxn00300: GTP 7,8-8,9-dihydrolase (pyrophosphate-forming) | 3 H2O + GTP → PPi + Formate + H+ + 2,5-Diamino-6-(5'-phosphoribosylamino)-4-pyrimidineone | cytosol | 3.5.4.25 | - | -
rxn02475: 2,5-Diamino-6-hydroxy-4-(5-phosphoribosylamino)-pyrimidine | H2O + H+ + 2,5-Diamino-6-(5'-phosphoribosylamino)-4-pyrimidineone → NH3 + 5-Amino-6--5-phosphoribosylaminouracil | cytosol | 3.5.4.26 | - | -
rxn02474: 5-amino-6-(5-phosphoribitylamino)uracil:NADP+ 1'-oxidoreductase | NADPH + H+ + 5-Amino-6--5-phosphoribosylaminouracil → NADP + 5-Amino-6--5-phosphoribitylaminouracil | cytosol | 1.1.1.193 | - | -
rxn05039: pyrimidine phosphatase | H2O + 5-Amino-6--5-phosphoribitylaminouracil → Phosphate + H+ + 4--1-D-Ribitylamino-5-aminouracil | cytosol | 3.1.3.- | - | -
rxn03080: 6,7-Dimethyl-8-(1-D-ribityl)lumazine:6,7-dimethyl-8-(1-D-ribityl) | 4--1-D-Ribitylamino-5-aminouracil + 3-4-dihydroxy-2-butanone4-phosphate ⇌ 2 H2O + Phosphate + H+ + 6-7-Dimethyl-8--1-D-ribityllumazine | cytosol | 2.5.1.9 | - | -
rxn00048: 6,7-Dimethyl-8-(1-D-ribityl)lumazine:6,7-dimethyl-8-(1-D-ribityl) | 2 6-7-Dimethyl-8--1-D-ribityllumazine → Riboflavin + 4--1-D-Ribitylamino-5-aminouracil | cytosol | 2.5.1.9 | - | -
rxn00392: ATP:riboflavin 5'-phosphotransferase | ATP + Riboflavin → ADP + FMN | cytosol | 2.7.1.26 | - | -
rxn00122: ATP:FMN adenylyltransferase | ATP + FMN → PPi + FAD | cytosol | 2.7.7.2 | - | -
rxn00391: Riboflavin-5-phosphate phosphohydrolase (acid optimum) | H2O + FMN → Phosphate + H+ + Riboflavin | cytosol | 3.1.3.2 | - | -
rxn05040: 3,4-Dihydroxy-2-butanone 4-phosphate synthase | D-Ribulose5-phosphate → Formate + H+ + 3-4-dihydroxy-2-butanone4-phosphate | cytosol | 4.1.99.12 | - | -